Fatty acid degradation - Listeria monocytogenes 08-5923 (serotype 1/2a)
KEGG pathway lmy00071
Organism: Listeria monocytogenes 08-5923 (serotype 1/2a) (Prokaryotes > Bacteria > Bacilli > Listeria)
The steps and any description are KEGG's general ones. This genome's genes are matched to them by orthology.
Class: Metabolism > Lipid metabolism

[Reactions]
- 3-Oxohexanoyl-CoA <=> Butanoyl-CoA + Acetyl-CoA. Acetyl-CoA + Butanoyl-CoA <=> CoA + 3-Oxohexanoyl-CoA (R01177, EC 2.3.1.9). Catalysed by acetyl-CoA C-acetyltransferase: LM5923_1507.
- Acetoacetyl-CoA <=> Acetyl-CoA. 2 Acetyl-CoA <=> CoA + Acetoacetyl-CoA (R00238, EC 2.3.1.9). Catalysed by acetyl-CoA C-acetyltransferase: LM5923_1507.
- Primary alcohol <=> Aldehyde. Primary alcohol + NAD+ <=> Aldehyde + NADH + H+ (R00623, EC 1.1.1.1). Catalysed by acetaldehyde dehydrogenase / alcohol dehydrogenase: LM5923_1733.
